A KEGG organism pathway
Organism: Streptomyces sp. 11-1-2 (Prokaryotes > Bacteria > Actinomycetota > Streptomyces)
Projected from a reference pathway through KEGG orthologs, so not all of it need apply to this organism.
Only part of this genome's gene assignments is listed here.

Reaction sequence 1:
1. Octanoyl-[acp] => [Lipoyl-carrier protein E2]-N6-octanoyl-L-lysine. Octanoyl-[acp] + Lipoyl-carrier protein E2 <=> [Lipoyl-carrier protein E2]-N6-octanoyl-L-lysine + Acyl-carrier protein (R12427, EC 2.3.1.181). Catalysed by lipoyl(octanoyl) transferase: CGL27_14765.
2. [Lipoyl-carrier protein E2]-N6-octanoyl-L-lysine => Enzyme N6-(dihydrolipoyl)lysine. [Lipoyl-carrier protein E2]-N6-octanoyl-L-lysine + [Fe-S] cluster scaffold protein carrying a [4Fe-4S]2+ cluster + 2 S-Adenosyl-L-methionine + 2 Reduced [2Fe-2S] ferredoxin + 8 H+ <=> Enzyme N6-(dihydrolipoyl)lysine + [Fe-S] cluster scaffold protein + 2 Hydrogen sulfide + 4 Fe2+ + 2 L-Methionine + 2 5'-Deoxyadenosine + 2 Oxidized [2Fe-2S] ferredoxin (R12423, EC 2.8.1.8). Catalysed by lipoyl synthase: lipA (CGL27_14770).
3. From the substrate of step 1: Octanoyl-[acp] => [Glycine cleavage system H]-N6-octanoyl-L-lysine. Octanoyl-[acp] + Glycine cleavage system H <=> [Glycine cleavage system H]-N6-octanoyl-L-lysine + Acyl-carrier protein (R12428, EC 2.3.1.181). Catalysed by lipoyl(octanoyl) transferase: CGL27_14765.
4. [Glycine cleavage system H]-N6-octanoyl-L-lysine => Dihydrolipoylprotein. [Glycine cleavage system H]-N6-octanoyl-L-lysine + [Fe-S] cluster scaffold protein carrying a [4Fe-4S]2+ cluster + 2 S-Adenosyl-L-methionine + 2 Reduced [2Fe-2S] ferredoxin + 8 H+ <=> Dihydrolipoylprotein + [Fe-S] cluster scaffold protein + 2 Hydrogen sulfide + 4 Fe2+ + 2 L-Methionine + 2 5'-Deoxyadenosine + 2 Oxidized [2Fe-2S] ferredoxin (R12424, EC 2.8.1.8). Catalysed by lipoyl synthase: lipA.

Reaction sequence 2 (genes listed for only part of it):
1. Glycine + Lipoylprotein => [Protein]-S8-aminomethyldihydrolipoyllysine + CO2. Reaction R03425.
2. [Protein]-S8-aminomethyldihydrolipoyllysine + Tetrahydrofolate <=> Dihydrolipoylprotein + 5,10-Methylenetetrahydrofolate + Ammonia (R04125, EC 2.1.2.10). Catalysed by glycine cleavage system T protein (aminomethyltransferase): gcvT (CGL27_32365).
3. Dihydrolipoylprotein <=> Lipoylprotein. Dihydrolipoylprotein + NAD+ <=> Lipoylprotein + NADH + H+ (R03815, EC 1.8.1.4). Catalysed by dihydrolipoyl dehydrogenase: lpdA (CGL27_14690), lpdA (CGL27_45030).
4. From the substrate of step 2: Glycine + Tetrahydrofolate => Ammonia + 5,10-Methylenetetrahydrofolate. Glycine + Tetrahydrofolate + NAD+ <=> 5,10-Methylenetetrahydrofolate + Ammonia + CO2 + NADH + H+ (R01221, EC 1.4.1.27). Catalysed by dihydrolipoyl dehydrogenase: lpdA; glycine cleavage system T protein (aminomethyltransferase): gcvT; glycine cleavage system H protein: gcvH (CGL27_32360).

Further reactions:
- [Dihydrolipoyllysine-residue acetyltransferase] S-acetyldihydrolipoyllysine => Acetyl-CoA + Enzyme N6-(dihydrolipoyl)lysine. Acetyl-CoA + Enzyme N6-(dihydrolipoyl)lysine <=> CoA + [Dihydrolipoyllysine-residue acetyltransferase] S-acetyldihydrolipoyllysine (R02569, EC 2.3.1.12). Catalysed by pyruvate dehydrogenase E2 component (dihydrolipoyllysine-residue acetyltransferase): sucB (CGL27_14695).
- Enzyme N6-(dihydrolipoyl)lysine <=> Enzyme N6-(lipoyl)lysine. Enzyme N6-(dihydrolipoyl)lysine + NAD+ <=> Enzyme N6-(lipoyl)lysine + NADH + H+ (R07618, EC 1.8.1.4). Catalysed by dihydrolipoyl dehydrogenase: lpdA.
- Links Thiamin diphosphate + 3-Methyl-2-oxobutanoic acid and 2-Methyl-1-hydroxypropyl-ThPP. 3-Methyl-2-oxobutanoic acid + Thiamin diphosphate <=> 2-Methyl-1-hydroxypropyl-ThPP + CO2 (R07599, EC 1.2.4.4). Catalysed by 2-oxoisovalerate dehydrogenase E1 component subunit alpha: pdhA (CGL27_24565).
- Links 2-Methyl-1-hydroxypropyl-ThPP + Enzyme N6-(lipoyl)lysine and Thiamin diphosphate + [Dihydrolipoyllysine-residue (2-methylpropanoyl)transferase] S-(2-methylpropanoyl)dihydrolipoyllysine. 2-Methyl-1-hydroxypropyl-ThPP + Enzyme N6-(lipoyl)lysine <=> [Dihydrolipoyllysine-residue (2-methylpropanoyl)transferase] S-(2-methylpropanoyl)dihydrolipoyllysine + Thiamin diphosphate (R07600, EC 1.2.4.4). Catalysed by 2-oxoisovalerate dehydrogenase E1 component subunit alpha: pdhA.
- Links Thiamin diphosphate + 4-Methyl-2-oxopentanoate and 3-Methyl-1-hydroxybutyl-ThPP. 4-Methyl-2-oxopentanoate + Thiamin diphosphate <=> 3-Methyl-1-hydroxybutyl-ThPP + CO2 (R07601, EC 1.2.4.4). Catalysed by 2-oxoisovalerate dehydrogenase E1 component subunit alpha: pdhA.
- Links 3-Methyl-1-hydroxybutyl-ThPP + Enzyme N6-(lipoyl)lysine and Thiamin diphosphate + [Dihydrolipoyllysine-residue (2-methylpropanoyl)transferase] S-(3-methylbutanoyl)dihydrolipoyllysine. 3-Methyl-1-hydroxybutyl-ThPP + Enzyme N6-(lipoyl)lysine <=> [Dihydrolipoyllysine-residue (2-methylpropanoyl)transferase] S-(3-methylbutanoyl)dihydrolipoyllysine + Thiamin diphosphate (R07602, EC 1.2.4.4). Catalysed by 2-oxoisovalerate dehydrogenase E1 component subunit alpha: pdhA.
- Links Thiamin diphosphate + (S)-3-Methyl-2-oxopentanoic acid and 2-Methyl-1-hydroxybutyl-ThPP. (S)-3-Methyl-2-oxopentanoic acid + Thiamin diphosphate <=> 2-Methyl-1-hydroxybutyl-ThPP + CO2 (R07603, EC 1.2.4.4). Catalysed by 2-oxoisovalerate dehydrogenase E1 component subunit alpha: pdhA.
- Links 2-Methyl-1-hydroxybutyl-ThPP + Enzyme N6-(lipoyl)lysine and Thiamin diphosphate + [Dihydrolipoyllysine-residue (2-methylpropanoyl)transferase] S-(2-methylbutanoyl)dihydrolipoyllysine. 2-Methyl-1-hydroxybutyl-ThPP + Enzyme N6-(lipoyl)lysine <=> [Dihydrolipoyllysine-residue (2-methylpropanoyl)transferase] S-(2-methylbutanoyl)dihydrolipoyllysine + Thiamin diphosphate (R07604, EC 1.2.4.4). Catalysed by 2-oxoisovalerate dehydrogenase E1 component subunit alpha: pdhA.
- (R)-Lipoate => Lipoyl-AMP. ATP + (R)-Lipoate <=> Diphosphate + Lipoyl-AMP (R07770, EC 6.3.1.20). Catalysed by lipoate---protein ligase: CGL27_05055.
- Octanoic acid => [Lipoyl-carrier protein E2]-N6-octanoyl-L-lysine. ATP + Octanoic acid + Lipoyl-carrier protein E2 <=> [Lipoyl-carrier protein E2]-N6-octanoyl-L-lysine + AMP + Diphosphate (R12429, EC 6.3.1.20). Catalysed by lipoate---protein ligase: CGL27_05055.
- (R)-Lipoate => Lipoylprotein. ATP + (R)-Lipoate + Glycine cleavage system H <=> Lipoylprotein + AMP + Diphosphate (R12433, EC 6.3.1.20). Catalysed by lipoate---protein ligase: CGL27_05055.
- Dihydrolipoate => Dihydrolipoyl-AMP. ATP + Dihydrolipoate <=> Dihydrolipoyl-AMP + Diphosphate (R12434). Catalysed by lipoate---protein ligase: CGL27_05055.
- (R)-Lipoate => Enzyme N6-(lipoyl)lysine. ATP + (R)-Lipoate + Lipoyl-carrier protein E2 <=> Enzyme N6-(lipoyl)lysine + AMP + Diphosphate (R12449, EC 6.3.1.20). Catalysed by lipoate---protein ligase: CGL27_05055.

This pathway is Lipoic acid metabolism - Streptomyces sp. 11-1-2.
KEGG pathway strq00785
Class: Metabolism > Metabolism of cofactors and vitamins

Modules complete in this genome:
- Lipoic acid biosynthesis, plants and bacteria, octanoyl-ACP => dihydrolipoyl-E2/H (M00881)
